Path2Models BMID000000140499: C5-Branched dibasic acid metabolism
Organism: Bacillus cereus (strain AH820)
6 reactions and 17 genes.
The model assigns no subsystems; reactions are grouped by the KEGG pathway of their KEGG reaction, so a group may be only a fragment of its pathway. Arrows are two-way because the pipeline did not curate directions.

1. R03898, EC 4.2.1.35
   H2O + citraconate(2-) <=> D-erythro-3-methylmalate(2-)  (intracellular)
   Genes: BCAH820_1493 or BCAH820_1494
   KEGG R03898

2. (2R,3S)-3-methylmalate:NAD+ oxidoreductase, EC 1.1.1.85, 1.1.1.n5
   NADH(2-) + CO(2) + 2-oxobutanoate <=> D-erythro-3-methylmalate(2-) + NAD(+)  (intracellular)
   Genes: BCAH820_1492
   KEGG R00994

3. (R)-2-Methylmalate hydro-lyase, EC 4.2.1.35
   H2O + citraconate(2-) <=> D-citramalate(2-)  (intracellular)
   Genes: BCAH820_1493 or BCAH820_1494
   KEGG R03896

4. pyruvate:pyruvate acetaldehydetransferase (decarboxylating), EC 2.2.1.6, 4.1.3.18
   H(+) + 2 pyruvate <=> CO(2) + 2-acetyllactate  (intracellular)
   Genes: BCAH820_0958 or BCAH820_1488 or BCAH820_1489 or BCAH820_1888 or BCAH820_1889 or MetaCyc_GHSL_1903_MONOMER or MetaCyc_GHSL_969_MONOMER or MetaCyc_GHSL_1499_MONOMER or MetaCyc_GHSL_1500_MONOMER or MetaCyc_GHSL_1902_MONOMER
   KEGG R00006, R00226

5. 2-Acetolactate carboxy-lyase, EC 4.1.1.5
   H(+) + 2-acetyllactate <=> CO(2) + (R)-acetoin  (intracellular)
   Genes: BCAH820_0959 or MetaCyc_GHSL_970_MONOMER
   KEGG R02947, R02948

6. Itaconate:CoA ligase (ADP-forming), EC 6.2.1.5
   CoA + itaconate(2-) + ATP <=> itaconyl-CoA(5-) + ADP + phosphate  (intracellular)
   Genes: BCAH820_3847 or BCAH820_3849
   KEGG R02404

Genes: BCAH820_1493, BCAH820_1494, BCAH820_1492, BCAH820_0958, BCAH820_1488, BCAH820_1489, BCAH820_1888, BCAH820_1889, MetaCyc_GHSL_1903_MONOMER, MetaCyc_GHSL_969_MONOMER, MetaCyc_GHSL_1499_MONOMER, MetaCyc_GHSL_1500_MONOMER, MetaCyc_GHSL_1902_MONOMER, BCAH820_0959, MetaCyc_GHSL_970_MONOMER, BCAH820_3847, BCAH820_3849